709_or_mb1_mdr_rdr_dp_mb2_lib_bz_fix (JorgeAEP/JorgeEspejel_MasterThesis): Methylglyoxal Metabolism
Organism: an organism or community that the file does not name
7 reactions and 16 genes.
The model file names no subsystems; reactions are grouped by the subsystem or pathway that their identifiers have in BiGG, VMH, KEGG or MetaCyc, so a group may be only a fragment of its pathway.

- Dihydroxyacetone phosphate -> Methylglyoxal + Phosphate in the cytosol. Methylglyoxal synthase (EC 4.2.3.3), encoded by BFONLB_04332 (can also be spontaneous).
- H+ + Methylglyoxal + NADPH -> Acetol cytosol + NADP+ in the cytosol. Aldose reductase (methylglyoxal) (EC 1.1.1.-), encoded by BFONLB_01591 or BFONLB_01738 or BFONLB_03367 or BFONLB_03908.
- H2O + Methylglyoxal -> H+ + D-Lactate in the cytosol. Glyoxalase III (EC 4.2.1.130), encoded by BFONLB_06944.
- H+ + Methylglyoxal + NADH -> D-Lactaldehyde + NAD+ in the cytosol. D-Lactaldehyde:NAD+ 1-oxidoreductase (EC 1.1.1.78, 1.1.1.79), encoded by BFONLB_01214.
- H+ + Methylglyoxal + NADPH -> L-Lactaldehyde + NADP+ in the cytosol. L-Lactaldehyde:NADP+ 1-oxidoreductase (EC 1.1.1.283, 1.2.1.49), encoded by BFONLB_02722.
- Reduced glutathione + Methylglyoxal -> (R)-S-Lactoylglutathione in the cytosol. Lactoylglutathione lyase (EC 4.4.1.5), encoded by BFONLB_02716 or BFONLB_05266 or BFONLB_06944.
- H2O + (R)-S-Lactoylglutathione -> Reduced glutathione + H+ + D-Lactate in the cytosol. Hydroxyacylglutathione hydrolase (EC 3.1.2.6), encoded by BFONLB_02434 or BFONLB_02805 or BFONLB_03513 or BFONLB_03571 or BFONLB_05085 or BFONLB_06421 or BFONLB_06944.

Genes: BFONLB_01591, BFONLB_01738, BFONLB_03367, BFONLB_03908, BFONLB_02434, BFONLB_02805, BFONLB_03513, BFONLB_03571, BFONLB_05085, BFONLB_06421, BFONLB_06944, BFONLB_01214, BFONLB_02722, BFONLB_02716, BFONLB_05266, BFONLB_04332